Erysipelotrichaceae bacterium 5_2_54FAA (cgj-tang/MAMBO_MCMC_run): Lysine metabolism
Organism: Erysipelotrichaceae bacterium
3 reactions.
The model file names no subsystems; reactions are grouped by the subsystem or pathway that their identifiers have in BiGG, VMH, KEGG or MetaCyc, so a group may be only a fragment of its pathway.

- L-allysine -> H2O + H+ + 1-piperideine-6-carboxylate in the cytosol. 2-Aminoadipate 6-semialdehyde (EC 1.4.1.18), no gene assigned.
- 6-amino-2-oxohexanoic acid <-> 1-piperideine-2-carboxylate + H2O in the cytosol. 6-Amino-2-oxohexanoate cyclation, no gene assigned.
- L-2-Amino-6-oxopimelate -> H2O + H+ + 2,3,4,5-Tetrahydrodipicolinate in the cytosol. L-2-Amino-6-oxopimelate conversion to 2,3,4,5-Tetrahydrodipicolinate (spontaneous), no gene assigned.